AGORA2 Lactobacillus rhamnosus Lc 705: Ascorbate and aldarate metabolism
Organism: Lactobacillus rhamnosus Lc 705
5 reactions and 6 genes.
Reactions are grouped by the subsystem they have in other AGORA2 strains.

reaction | equation | compartment | EC | gene rule | PMID
ASCBPL: L-ascorbate 6-phosphate lactonase | L-ascorbate-6-phosphate + H2O → 3-keto-L-gulonate-6-phosphate + H+ | cytoplasm | 3.1.1.- | LC705_RS12970 or LC705_RS02060 | -
GALCTD: galactarate dehydratase | D-Galactarate → 5-Dehydro-4-deoxy-D-glucarate + H2O | cytoplasm | 4.2.1.42 | LC705_RS09715 or rfbB | -
GLCRD: glucarate dehydratase | D-glucarate(2-) → 5-Dehydro-4-deoxy-D-glucarate + H2O | cytoplasm | 4.2.1.40 | iolE | -
GLCRHL: D-glucarate hydro-lyase | D-glucarate(2-) → 2-Dehydro-3-deoxy-D-glucarate + H2O | cytoplasm | 4.2.1.40 | iolE | -
LGCN14LACH: L-Gulono-1,4-lactone lactonohydrolase | L-gulono-1,4-lactone + H2O ⇌ L-gulonate + H+ | cytoplasm | - | pth | -

Genes: LC705_RS12970, LC705_RS02060, LC705_RS09715, rfbB, iolE, pth